One subsystem of Path2Models BMID000000141865, a genome-scale metabolic model of Hahella chejuensis (strain KCTC 2396): 2 reactions.
The model assigns no subsystems; reactions are grouped by the KEGG pathway of their KEGG reaction, so a group may be only a fragment of its pathway. Arrows are two-way because the pipeline did not curate directions.

reaction | equation | compartment | EC | gene rule | PMID
Cholesterol:NADP+ delta7-oxidoreductase | H(+) + NADPH + cholesta-5,7-dien-3beta-ol <-> cholesterol + NADP(+) | intracellular | 1.3.1.21 | - | -
2-trans,6-trans-farnesol:NADP+ 1-oxidoreductase | H(+) + (2E,6E)-farnesal + NADPH <-> (2E,6E)-farnesol + NADP(+) | intracellular | 1.1.1.216 | - | -

Subsystem: Insect hormone biosynthesis